One subsystem of AGORA2 Klebsiella pneumoniae subsp pneumoniae WGLW1, a genome-scale metabolic model of Klebsiella pneumoniae subsp pneumoniae WGLW1, version 2.01: 18 reactions and 8 genes.
Reactions are grouped by the subsystem they have in other AGORA2 strains.

1. Hydrolysis of L-alanyl-L-aspartate, EC 3.4.11.23
   L-alanyl-L-aspartate + H2O <=> L-alanine + L-aspartate  (cytoplasm)
   Genes: HMPREF1305_RS04960 or HMPREF1305_RS12565 or HMPREF1305_RS03230 or HMPREF1305_RS09515 or HMPREF1305_RS05275 or HMPREF1305_RS09005 or WP_004174836.1 or HMPREF1305_RS18920 or HMPREF1305_RS09005
   MetaNetX MNXR63966

2. Hydrolysis of L-alanyl-L-glutamine, EC 3.4.11.23
   L-alanyl-L-glutamine + H2O <=> L-alanine + L-glutamine  (cytoplasm)
   Genes: HMPREF1305_RS04960 or HMPREF1305_RS12565 or HMPREF1305_RS03230 or HMPREF1305_RS09515 or HMPREF1305_RS05275 or HMPREF1305_RS09005 or HMPREF1305_RS18920 or WP_004174836.1 or HMPREF1305_RS09005
   MetaNetX MNXR63967

3. Hydrolysis of L-alanyl-L-glutamate, EC 3.4.11.23
   L-alanyl-L-glutamate + H2O <=> L-alanine + L-glutamate  (cytoplasm)
   Genes: HMPREF1305_RS12565 or HMPREF1305_RS04960 or HMPREF1305_RS03230 or HMPREF1305_RS09515 or HMPREF1305_RS05275 or HMPREF1305_RS09005 or HMPREF1305_RS18920 or WP_004174836.1 or HMPREF1305_RS09005
   MetaNetX MNXR46338

4. Hydrolysis of L-alanylglycine, EC 3.4.11.23
   L-alanylglycine + H2O <=> L-alanine + Glycine  (cytoplasm)
   Genes: HMPREF1305_RS04960 or HMPREF1305_RS12565 or HMPREF1305_RS03230 or HMPREF1305_RS09515 or HMPREF1305_RS05275 or HMPREF1305_RS09005 or WP_004174836.1 or HMPREF1305_RS18920 or HMPREF1305_RS09005
   MetaNetX MNXR63968

5. Hydrolysis of L-alanyl-L-histidine, EC 3.4.11.23
   L-alanyl-L-histidine + H2O <=> L-alanine + L-histidine  (cytoplasm)
   Genes: HMPREF1305_RS12565 or HMPREF1305_RS04960 or HMPREF1305_RS03230 or HMPREF1305_RS09515 or HMPREF1305_RS05275 or HMPREF1305_RS09005 or HMPREF1305_RS18920 or WP_004174836.1 or HMPREF1305_RS09005
   MetaNetX MNXR63969

6. Hydrolysis of L-alanyl-L-leucine, EC 3.4.11.23
   L-alanyl-L-leucine + H2O <=> L-alanine + L-leucine  (cytoplasm)
   Genes: HMPREF1305_RS12565 or HMPREF1305_RS04960 or HMPREF1305_RS03230 or HMPREF1305_RS09515 or HMPREF1305_RS05275 or HMPREF1305_RS09005 or HMPREF1305_RS18920 or WP_004174836.1 or HMPREF1305_RS09005
   MetaNetX MNXR14387

7. Hydrolysis of L-alanyl-L-threonine, EC 3.4.11.23
   L-alanyl-L-threonine + H2O <=> L-alanine + L-threonine  (cytoplasm)
   Genes: HMPREF1305_RS12565 or HMPREF1305_RS04960 or HMPREF1305_RS03230 or HMPREF1305_RS09515 or HMPREF1305_RS05275 or HMPREF1305_RS09005 or HMPREF1305_RS18920 or WP_004174836.1 or HMPREF1305_RS09005
   MetaNetX MNXR80879

8. Hydrolysis of L-methionyl-L-alanine, EC 3.4.11.23
   H2O + L-methionyl-L-alanine <=> L-alanine + L-methionine  (cytoplasm)
   Genes: HMPREF1305_RS04960 or HMPREF1305_RS12565 or HMPREF1305_RS03230 or HMPREF1305_RS09515 or HMPREF1305_RS05275 or HMPREF1305_RS09005 or WP_004174836.1 or HMPREF1305_RS18920 or HMPREF1305_RS09005
   MetaNetX MNXR80876

9. Hydrolysis of Glycyl-L-methionine, EC 3.4.11.23
   Glycyl-L-methionine + H2O <=> Glycine + L-methionine  (cytoplasm)
   Genes: HMPREF1305_RS12565 or HMPREF1305_RS04960 or HMPREF1305_RS03230 or HMPREF1305_RS09515 or HMPREF1305_RS05275 or HMPREF1305_RS09005 or WP_004174836.1 or HMPREF1305_RS18920 or HMPREF1305_RS09005
   MetaNetX MNXR63965

10. Hydrolysis of Glycyl-L-asparagine, EC 3.4.11.23
   Glycyl-L-asparagine + H2O <=> L-asparagine + Glycine  (cytoplasm)
   Genes: HMPREF1305_RS04960 or HMPREF1305_RS12565 or HMPREF1305_RS03230 or HMPREF1305_RS09515 or HMPREF1305_RS05275 or HMPREF1305_RS09005 or WP_004174836.1 or HMPREF1305_RS18920 or HMPREF1305_RS09005
   MetaNetX MNXR63971

11. Hydrolysis of Glycyl-L-aspartate, EC 3.4.11.23
   Glycyl-L-aspartate + H2O <=> L-aspartate + Glycine  (cytoplasm)
   Genes: HMPREF1305_RS12565 or HMPREF1305_RS04960 or HMPREF1305_RS03230 or HMPREF1305_RS09515 or HMPREF1305_RS05275 or HMPREF1305_RS09005 or WP_004174836.1 or HMPREF1305_RS18920 or HMPREF1305_RS09005
   MetaNetX MNXR63975

12. Hydrolysis of Glycyl-L-glutamine, EC 3.4.11.23
   Glycyl-L-glutamine + H2O <=> L-glutamine + Glycine  (cytoplasm)
   Genes: HMPREF1305_RS12565 or HMPREF1305_RS04960 or HMPREF1305_RS03230 or HMPREF1305_RS09515 or HMPREF1305_RS05275 or HMPREF1305_RS09005 or WP_004174836.1 or HMPREF1305_RS18920 or HMPREF1305_RS09005
   MetaNetX MNXR63972

13. Hydrolysis of Glycyl-L-glutamate, EC 3.4.11.23
   Glycyl-L-glutamate + H2O <=> L-glutamate + Glycine  (cytoplasm)
   Genes: HMPREF1305_RS04960 or HMPREF1305_RS12565 or HMPREF1305_RS03230 or HMPREF1305_RS09515 or HMPREF1305_RS05275 or HMPREF1305_RS09005 or HMPREF1305_RS18920 or WP_004174836.1 or HMPREF1305_RS09005
   MetaNetX MNXR63973

14. Hydrolysis of Glycylleucine, EC 3.4.11.2
   Glycylleucine + H2O <=> Glycine + L-leucine  (cytoplasm)
   Genes: HMPREF1305_RS12565 or HMPREF1305_RS04960 or HMPREF1305_RS03230 or HMPREF1305_RS09515 or HMPREF1305_RS05275 or HMPREF1305_RS09005 or HMPREF1305_RS18920 or WP_004174836.1 or HMPREF1305_RS09005
   MetaNetX MNXR100349

15. Hydrolysis of Glycylphenylalanine, EC 3.4.11.2
   Glycylphenylalanine + H2O <=> Glycine + L-phenylalanine  (cytoplasm)
   Genes: HMPREF1305_RS12565 or HMPREF1305_RS04960 or HMPREF1305_RS03230 or HMPREF1305_RS09515 or HMPREF1305_RS05275 or HMPREF1305_RS09005 or WP_004174836.1 or HMPREF1305_RS18920 or HMPREF1305_RS09005
   MetaNetX MNXR100357

16. Hydrolysis of Prolylglycine, EC 3.4.13.18
   Glycylproline + H2O <=> Glycine + L-proline  (cytoplasm)
   Genes: HMPREF1305_RS04960 or HMPREF1305_RS12565 or HMPREF1305_RS03230 or HMPREF1305_RS09515 or HMPREF1305_RS05275 or HMPREF1305_RS09005 or WP_004174836.1 or HMPREF1305_RS18920 or HMPREF1305_RS09005
   MetaNetX MNXR100360

17. Hydrolysis of Glycyl-L-tyrosine, EC 3.4.11.23
   Glycyl-L-tyrosine + H2O <=> Glycine + L-tyrosine  (cytoplasm)
   Genes: HMPREF1305_RS04960 or HMPREF1305_RS12565 or HMPREF1305_RS03230 or HMPREF1305_RS09515 or HMPREF1305_RS05275 or HMPREF1305_RS09005 or HMPREF1305_RS18920 or WP_004174836.1 or HMPREF1305_RS09005
   MetaNetX MNXR29607

18. Gly-Cys aminopeptidase
   Gly-Cys + H2O => L-cysteine + Glycine  (cytoplasm)
   Genes: HMPREF1305_RS04960 or HMPREF1305_RS12565 or HMPREF1305_RS03230 or HMPREF1305_RS09515 or HMPREF1305_RS05275 or HMPREF1305_RS09005 or HMPREF1305_RS18920 or WP_004174836.1 or HMPREF1305_RS09005
   MetaNetX MNXR29604

Genes: HMPREF1305_RS04960, HMPREF1305_RS12565, HMPREF1305_RS03230, HMPREF1305_RS09515, HMPREF1305_RS05275, HMPREF1305_RS09005, WP_004174836.1, HMPREF1305_RS18920

Subsystem: Peptide metabolism